AGORA2 Escherichia coli O113 H21 str CL 3: Purine catabolism
Organism: Escherichia coli O113 H21 str CL 3
15 reactions and 17 genes.

reaction | equation | compartment | EC | gene rule | PMID
5AIZCDC: 5aizc decarboxylase | 5-amino-1-(5-phospho-D-ribosyl)imidazole-4-carboxylate + H+ -> 5-amino-1-(5-phospho-D-ribosyl)imidazole + CO2 | cytosol | 4.1.1.21 | (KEM_RS0107100 and KEM_RS0107105) or KEM_RS0107100 or KEM_RS0107105 | -
ADA: Adenosine Deaminase | Adenosine + H2O + H+ -> Inosine + Ammonium | cytosol | 3.5.4.4 | KEM_RS0116630 | -
PUNP5: Purine-Nucleoside Phosphorylase (Inosine) | Inosine + phosphate <-> Hypoxanthine + alpha-D-Ribose 1-phosphate | cytosol | 2.4.2.1, 2.4.2.15 | KEM_RS0124315 or KEM_RS0103060 | -
PUNP6: Purine-Nucleoside Phosphorylase (Deoxyinosine) | Deoxyinosine + phosphate <-> 2-Deoxy-D-ribose 1-phosphate + Hypoxanthine | cytosol | 2.4.2.1, 2.4.2.4 | KEM_RS0124315 or KEM_RS0103060 | -
PUNP2: Purine-Nucleoside Phosphorylase (Deoxyadenosine) | 2-deoxyadenosine + phosphate <-> 2-Deoxy-D-ribose 1-phosphate + Adenine | cytosol | 2.4.2.1 | KEM_RS0124315 or KEM_RS0103060 | -
PUNP4: Purine-Nucleoside Phosphorylase (Deoxyguanosine) | Deoxyguanosine + phosphate <-> 2-Deoxy-D-ribose 1-phosphate + Guanine | cytosol | 2.4.2.1, 2.4.2.4 | KEM_RS0124315 or KEM_RS0103060 | -
GUAD: Guanine Deaminase | Guanine + H2O + H+ -> Ammonium + Xanthine | cytosol | 3.5.4.3 | KEM_RS0112145 | -
XPPTr: Xanthine phosphoribosyltransferase, reversible | Diphosphate + Xanthosine 5-phosphate <-> 5-Phospho-alpha-D-ribose 1-diphosphate + Xanthine | cytosol | 2.4.2.22, 2.4.2.8 | KEM_RS0104570 or KEM_RS0105440 | -
r0502: Xanthine:NAD+ Oxidoreductase | H2O + NAD+ + Xanthine -> H+ + NADH + Urate | cytosol | 1.17.1.4 | KEM_RS0105490 or (KEM_RS0112065 and KEM_RS0112070 and KEM_RS0112060) | -
PUNP3: Purine-Nucleoside Phosphorylase (Guanosine) | Guanosine + phosphate <-> Guanine + alpha-D-Ribose 1-phosphate | cytosol | 2.4.2.1, 2.4.2.15 | KEM_RS0124315 or KEM_RS0103060 | -
ADNUC: adenosine hydrolase | Adenosine + H2O -> Adenine + D-ribose | cytosol | 3.2.2.8 | KEM_RS0107955 or KEM_RS0122725 | -
ALLTN: allantoinase | Allantoin + H2O -> allantoate + H+ | cytosol | 3.5.2.5 | KEM_RS0107050 | -
NTD11: 5-Nucleotidase (IMP) | H2O + IMP -> Inosine + phosphate | cytosol | 3.1.3.5, 3.1.3.99 | KEM_RS0106480 | -
URDGLYCD: ureidoglycolate dehydrogenase | NAD+ + (-)-Ureidoglycolate -> H+ + NADH + Oxalureate | cytosol | 1.1.1.154 | KEM_RS0107075 | -
URDGLYCR: (S)-urdglyc[c]:nad[c]P+ oxidoreductase | NADP+ + (-)-Ureidoglycolate <-> H+ + NADPH + Oxalureate | cytosol | 1.1.1.154 | KEM_RS0107075 | -